noradrenaline and adrenaline degradation in an organism or community that the file does not name
Subsystem of C_symbiosum (DriesClose/Validation-PaRMMoSaHN), a genome-scale metabolic model of an organism or community that the file does not name. It holds 60 reactions and 7 genes.

- H2O + NADP + 2,5-Dioxopentanoate <=> 2 H+ + 2-Oxoglutarate + NADPH in the cytosol. 2,5-dioxopentanoate:NADP+ 5-oxidoreductase (EC 1.2.1.3, 1.1.1.70), encoded by NOEMGP_11310.
- NAD + Ethanol <=> H+ + NADH + Acetaldehyde in the cytosol. Ethanol:NAD+ oxidoreductase (EC 1.1.1.1), encoded by NOEMGP_11310 or NOEMGP_12930.
- H2O + NAD + Acetaldehyde => 2 H+ + NADH + Acetate in the cytosol. Acetaldehyde:NAD+ oxidoreductase (EC 1.2.1.3, 1.1.1.70), encoded by NOEMGP_11310.
- H2O + NADP + Acetaldehyde => 2 H+ + NADPH + Acetate in the cytosol. aldehyde dehydrogenase, putative / antiquitin, putative (EC 1.2.1.3, 1.1.1.70), encoded by NOEMGP_11310.
- 2 H+ + NADH + beta-Alanine <=> H2O + NAD + 3-Aminopropanal in the cytosol. 3-aminopropanal:NAD+ oxidoreductase (EC 1.2.1.3, 1.1.1.70), encoded by NOEMGP_11310.
- NAD + Glycerol <=> H+ + NADH + D-Glyceraldehyde in the cytosol. Glycerol:NAD+ oxidoreductase (EC 1.1.1.1), encoded by NOEMGP_00940 or NOEMGP_11310 or NOEMGP_12930.
- H2O + NAD + D-Glyceraldehyde => 2 H+ + NADH + Glycerate in the cytosol. D-Glyceraldehyde:NAD+ oxidoreductase (EC 1.2.1.3, 1.1.1.70), encoded by NOEMGP_11310.
- H2O + NADP + 4-Aminobutanal => 2 H+ + NADPH + GABA in the cytosol. 4-Aminobutyraldehyde:NAD+ oxidoreductase (EC 1.2.1.3, 1.1.1.70), encoded by NOEMGP_11310.
- NAD + Retinol <=> H+ + NADH + Retinal in the cytosol. Retinol:NAD+ oxidoreductase (EC 1.1.1.1), encoded by NOEMGP_11310 or NOEMGP_12930.
- H2O + O2 + Tryptamine => H2O2 + NH3 + Indoleacetaldehyde in the cytosol. Tryptamine:oxygen oxidoreductase(deaminating)(flavin-containing) (EC 1.4.3.4, 1.4.3.9), encoded by NOEMGP_16525.
- H2O + NAD + Indoleacetaldehyde <=> 2 H+ + NADH + Indoleacetate in the cytosol. Indole-3-acetaldehyde:NAD+ oxidoreductase (EC 1.2.1.3, 1.1.1.70), encoded by NOEMGP_11310.
- H+ + NADH + Propanal <=> NAD + Optal in the cytosol. Propane-1,3-diol:NAD+ 1-oxidoreductase (EC 1.1.1.1), encoded by NOEMGP_07960 or NOEMGP_11310 or NOEMGP_12930 or NOEMGP_14250 or NOEMGP_14885.
- H2O + O2 + Tyramine => H2O2 + NH3 + 4-Hydroxyphenylacetaldehyde in the cytosol. Tyramine:oxygen oxidoreductase(deaminating)(flavin-containing) (EC 1.4.3.4, 1.4.3.9), encoded by NOEMGP_16525.
- NAD + Tyrosol <=> H+ + NADH + 4-Hydroxyphenylacetaldehyde in the cytosol. 4-Hydroxyphenylethanol:NAD+ oxidoreductase (EC 1.1.1.1), encoded by NOEMGP_11310 or NOEMGP_12930.
- H2O + O2 + Aminoacetone => H2O2 + NH3 + 2-Oxopropanal in the cytosol. Aminoacetone:oxygen oxidoreductase(deaminating)(flavin-containing) (EC 1.4.3.4, 1.4.3.9), encoded by NOEMGP_16525.
- H2O + NAD + 2-Oxopropanal => 2 H+ + Pyruvate + NADH in the cytosol. ALDEHYDE DEHYDROGENASE (EC 1.2.1.3, 1.1.1.70), encoded by NOEMGP_11310.
- H2O + O2 + Arterenol => H2O2 + NH3 + 3,4-Dihydroxymandelaldehyde in the cytosol. 4-[(1R)-2-Amino-1-hydroxyethyl]-1,2-benzenediol:oxygen oxidoreductase(deaminating)(flavin-containing) (EC 1.4.3.4, 1.4.3.9), encoded by NOEMGP_16525.
- NAD + 3,4-Dihydroxyphenylethyleneglycol <=> H+ + NADH + 3,4-Dihydroxymandelaldehyde in the cytosol. 3,4-Dihydroxyphenylethyleneglycol:NAD+ oxidoreductase (EC 1.1.1.1), encoded by NOEMGP_11310 or NOEMGP_12930.
- H2O + NAD + 3,4-Dihydroxymandelaldehyde <=> 2 H+ + NADH + Dihydroxymandelic acid in the cytosol. 3,4-Dihydroxymandelaldehyde:NAD+ oxidoreductase (EC 1.2.1.3, 1.1.1.70), encoded by NOEMGP_11310.
- H2O + NAD + 4-Aminobutanal => 2 H+ + NADH + GABA in the cytosol. 4-aminobutanal:NAD+ 1-oxidoreductase (EC 1.2.1.3, 1.1.1.70), encoded by NOEMGP_11310.
- NAD + 2-phenylethanol <=> H+ + NADH + alpha-Tolualdehyde in the cytosol. Phenylethylalcohol:NAD+ oxidoreductase (EC 1.1.1.1), encoded by NOEMGP_11310 or NOEMGP_12930.
- H2O + O2 + Phenethylamine => H2O2 + NH3 + alpha-Tolualdehyde in the cytosol. Phenethylamine:oxygen oxidoreductase (deaminating) (EC 1.4.3.4, 1.4.3.9), encoded by NOEMGP_16525.
- H2O + O2 + Serotonin => H2O2 + NH3 + 5-Hydroxyindoleacetaldehyde in the cytosol. 5-Hydroxytryptamine:oxygen oxidoreductase(deaminating)(flavin-containing) (EC 1.4.3.4, 1.4.3.9), encoded by NOEMGP_16525.
- H2O + NAD + 5-Hydroxyindoleacetaldehyde <=> 2 H+ + NADH + 5-Hydroxyindoleacetate in the cytosol. 5-Hydroxyindoleacetaldehyde:NAD+ oxidoreductase (EC 1.2.1.3, 1.1.1.70), encoded by NOEMGP_11310.
- H2O + O2 + L-Adrenaline => H2O2 + Methanamine + 3,4-Dihydroxymandelaldehyde in the cytosol. 4-[(1R)-1-Hydroxy-2-(methylamino)ethyl]-1,2-benzenediol:oxygen oxidoreductase(deaminating)(flavin-containing) (EC 1.4.3.4, 1.4.3.9), encoded by NOEMGP_16525.
- H2O + NAD + 2-Propyn-1-al <=> 2 H+ + NADH + Propynoate in the cytosol. 2-Propyn-1-al:NAD+ oxidoreductase (EC 1.2.1.3, 1.1.1.70), encoded by NOEMGP_11310.
- 2 H2O + NAD + Glucurone => 3 H+ + NADH + D-Glucarate in the cytosol. D-Glucuronolactone:NAD+ oxidoreductase (EC 1.2.1.3, 1.1.1.70), encoded by NOEMGP_11310.
- H2O + NAD + 4-Trimethylammoniobutanal <=> 2 H+ + NADH + gamma-butyrobetaine in the cytosol. 4-Trimethylammoniobutanal:NAD+ 1-oxidoreductase (EC 1.2.1.3, 1.1.1.70), encoded by NOEMGP_11310.
- H2O + NAD + 3-Oxo-2-methylpropanoate <=> 2 H+ + NADH + Methylmalonate in the cytosol. (S)-Methylmalonate semialdehyde:NAD+ oxidoreductase (EC 1.2.1.3, 1.1.1.70), encoded by NOEMGP_11310.
- H2O + O2 + N-Acetylputrescine => H2O2 + NH3 + N4-Acetylaminobutanal in the cytosol. N-Acetylputrescine:oxygen oxidoreductase(deaminating)(flavin-containing) (EC 1.4.3.4, 1.4.3.9), encoded by NOEMGP_16525.
- H2O + NAD + N4-Acetylaminobutanal <=> 2 H+ + NADH + 4-Acetamidobutanoate in the cytosol. N4-Acetylaminobutanal:NAD+ oxidoreductase (EC 1.2.1.3, 1.1.1.70), encoded by NOEMGP_11310.
- H2O + NAD + Imidazole acetaldehyde <=> 2 H+ + NADH + 4-Imidazoleacetate in the cytosol. Imidazole acetaldehyde:NAD+ oxidoreductase (EC 1.2.1.3, 1.1.1.70), encoded by NOEMGP_11310.
- H2O + O2 + Dopamine => H2O2 + NH3 + Protocatechuatealdehyde in the cytosol. 4-(2-Aminoethyl)-1,2-benzenediol:oxygen oxidoreductase(deaminating)(flavin-containing) (EC 1.4.3.4, 1.4.3.9), encoded by NOEMGP_16525.
- H2O + NAD + Protocatechuatealdehyde <=> 2 H+ + NADH + Homoprotocatechuate in the cytosol. 3,4-Dihydroxyphenylacetaldehyde:NAD+ oxidoreductase (EC 1.2.1.3, 1.1.1.70), encoded by NOEMGP_11310.
- H2O + O2 + 3-Methylhistamine => H2O2 + NH3 + Methylimidazoleacetaldehyde in the cytosol. N-Methylhistamine:oxygen oxidoreductase (deaminating) (copper-containing) (EC 1.4.3.4, 1.4.3.9), encoded by NOEMGP_16525.
- NAD + 5beta-Cholestane-3alpha,7alpha,26-triol <=> H+ + NADH + 3alpha,7alpha-Dihydroxy-5beta-cholestan-26-al in the cytosol. rxn03282 (EC 1.1.1.1), encoded by NOEMGP_11310 or NOEMGP_12930.
- H2O + NAD + 3alpha,7alpha-Dihydroxy-5beta-cholestan-26-al <=> 2 H+ + NADH + 3alpha,7alpha-Dihydroxy-5beta-cholestanate in the cytosol. 3alpha,7alpha-Dihydroxy-5beta-cholestan-26-al:NAD+ oxidoreductase (EC 1.2.1.3, 1.1.1.70), encoded by NOEMGP_11310.
- H2O + O2 + 3-Methoxytyramine => H2O2 + NH3 + 3-Methoxy-4-hydroxyphenylacetaldehyde in the cytosol. 3-Methoxytyramine:oxygen oxidoreductase (deaminating) (copper-containing) (EC 1.4.3.4, 1.4.3.9), encoded by NOEMGP_16525.
- H2O + O2 + L-Normetanephrine => H2O2 + NH3 + 3-Methoxy-4-hydroxyphenylglycolaldehyde in the cytosol. L-Normetanephrine:oxygen oxidoreductase (deaminating) (copper-containing) (EC 1.4.3.4, 1.4.3.9), encoded by NOEMGP_16525.
- H2O + NAD + 3-Methoxy-4-hydroxyphenylglycolaldehyde <=> 2 H+ + NADH + Vanillylmandelic acid in the cytosol. 3-Methoxy-4-hydroxyphenylglycolaldehyde:NAD+ oxidoreductase (EC 1.2.1.3, 1.1.1.70), encoded by NOEMGP_11310.
- H2O + O2 + L-Metanephrine => H2O2 + Methanamine + 3-Methoxy-4-hydroxyphenylglycolaldehyde in the cytosol. L-Metanephrine:oxygen oxidoreductase (deaminating) (flavin-containing) (EC 1.4.3.4, 1.4.3.9), encoded by NOEMGP_16525.
- O2 + 3-Hydroxykynurenamine => H2O2 + NH3 + Quinoline-4,8-diol in the cytosol. 3-Hydroxykynurenamine:oxygen oxidoreductase(deaminating)(flavin-containing) (EC 1.4.3.4, 1.4.3.9), encoded by NOEMGP_16525.
- O2 + 5-Hydroxykynurenamine => H2O2 + NH3 + Quinoline-4,6-diol in the cytosol. 5-Hydroxykynurenamine:oxygen oxidoreductase(deaminating)(flavin-containing) (EC 1.4.3.4, 1.4.3.9), encoded by NOEMGP_16525.
- H2O + NAD + 2-Chloroethanal <=> 2 H+ + NADH + Chloroacetic acid in the cytosol. Chloroacetaldehyde:NAD+ oxidoreductase (EC 1.2.1.3, 1.1.1.70), encoded by NOEMGP_11310.
- NAD + Isoamyl alcohol <=> H+ + NADH + 3-Methylbutanal in the cytosol. 3-Methylbutanol:NAD(P) oxidoreductase (EC 1.1.1.1), encoded by NOEMGP_11310 or NOEMGP_12930.
- H2O + NAD + Perillaldehyde <=> 2 H+ + NADH + Perillic acid in the cytosol. Aldehyde:NAD+ oxidoreductase (EC 1.2.1.3, 1.1.1.70), encoded by NOEMGP_11310.
- NAD + 1-Naphthalenemethanol <=> H+ + NADH + 1-Naphthaldehyde in the cytosol. 1-hydroxymethylnaphthalene:NAD+ oxidoreductase (EC 1.1.1.1), encoded by NOEMGP_11310 or NOEMGP_12930.
- NAD + (2-Naphthyl)methanol <=> H+ + NADH + 2-Naphthaldehyde in the cytosol. (2-naphthyl)methanol:NAD+ oxidoreductase (EC 1.1.1.1), encoded by NOEMGP_11310 or NOEMGP_12930.
- H+ + NADH + Chloral hydrate => H2O + NAD + Trichloroethanol in the cytosol. Trichloroethanol:NAD+ oxidoreductase (EC 1.1.1.1), encoded by NOEMGP_11310 or NOEMGP_12930.
- H2O + NAD + octanal <=> 2 H+ + NADH + octanoate in the cytosol. 1-octanal dehydrogenase (NAD+) (EC 1.2.1.3, 1.1.1.70), encoded by NOEMGP_11310.
- H2O + NAD + 1-Octanal <=> 2 H+ + NADH + octanoate in the cytosol. fatty aldehyde dehydrogenase (EC 1.2.1.3, 1.1.1.70), encoded by NOEMGP_11310.
- H+ + NADH + Aldophosphamide <=> NAD + Alcophosphamide in the cytosol. alcophosphamide:NAD+ oxidoreductase (EC 1.1.1.1), encoded by NOEMGP_11310 or NOEMGP_12930.
- NAD + 2-Phenyl-1,3-propanediol monocarbamate <=> H+ + NADH + 3-Carbamoyl-2-phenylpropionaldehyde in the cytosol. 2-phenyl-1,3-propanediol monocarbamate:NAD+ oxidoreductase (EC 1.1.1.1), encoded by NOEMGP_11310 or NOEMGP_12930.
- NAD + 4-Hydroxy-5-phenyltetrahydro-1,3-oxazin-2-one <=> H+ + NADH + 5-Phenyl-1,3-oxazinane-2,4-dione in the cytosol. 4-hydroxy-5-phenyltetrahydro-1,3-oxazin-2-one:NAD+ oxidoreductase (EC 1.1.1.1), encoded by NOEMGP_11310 or NOEMGP_12930.
- H2O + O2 + Didemethylcitalopram => H2O2 + NH3 + Citalopram aldehyde in the cytosol. didemethylcitalopram:oxygen oxidoreductase(deaminating)(flavin-containing) (EC 1.4.3.4, 1.4.3.9), encoded by NOEMGP_16525.
- H2O + O2 + Citalopram => H2O2 + Citalopram aldehyde + (CH3)2NH in the cytosol. Citalopram:oxygen oxidoreductase(deaminating)(flavin-containing) (EC 1.4.3.4, 1.4.3.9), encoded by NOEMGP_16525.
- H2O + O2 + Demethylcitalopram => H2O2 + Methanamine + Citalopram aldehyde in the cytosol. Demethylcitalopram:oxygen oxidoreductase(deaminating)(flavin-containing) (EC 1.4.3.4, 1.4.3.9), encoded by NOEMGP_16525.
- NAD + trans-3-Chloro-2-propene-1-ol <=> H+ + NADH + 3-Chloroallyl aldehyde in the cytosol. trans-3-Chloro-2-propene-1-ol:NAD+ oxidoreductase (EC 1.1.1.1), encoded by NOEMGP_11310 or NOEMGP_12930.
- NAD + cis-3-Chloro-2-propene-1-ol <=> H+ + NADH + cis-3-Chloroallyl aldehyde in the cytosol. cis-3-Chloro-2-propene-1-ol:NAD+ oxidoreductase (EC 1.1.1.1), encoded by NOEMGP_11310 or NOEMGP_12930.
- H2O + NAD + 3-Butyn-1-al <=> 2 H+ + NADH + 3-Butynoate in the cytosol. 3-Butyn-1-al:NAD+ oxidoreductase (EC 1.2.1.3, 1.1.1.70), encoded by NOEMGP_11310.

Genes: NOEMGP_11310, NOEMGP_12930, NOEMGP_00940, NOEMGP_16525, NOEMGP_07960, NOEMGP_14250, NOEMGP_14885